A KEGG organism pathway
Organism: Staphylococcus aureus subsp. aureus VC40 (Prokaryotes > Bacteria > Bacilli > Staphylococcus)
Genes are placed on KEGG's reference pathway by orthology. The organism may not use every step.

Genes
- secY (SAVC_10020): preprotein translocase subunit SecY [K03076]
- secY (SAVC_12145): preprotein translocase subunit SecY [K03076]
- secE (SAVC_02265): preprotein translocase subunit SecE [K03073]
- secG (SAVC_03535): preprotein translocase subunit SecG [K03075]
- SAVC_07430: bifunctional preprotein translocase subunit SecD/SecF [K12257]
- SAVC_07435: preprotein translocase, YajC subunit [K03210]
- SAVC_09330: hypothetical protein [K03217]
- SAVC_03400: preprotein translocase subunit SecA [K03070; EC 7.4.2.8]
- SAVC_12125: preprotein translocase subunit SecA [K03070; EC 7.4.2.8]
- SAVC_05350: signal recognition particle protein [K03106; EC 3.6.5.4]
- SAVC_05340: signal recognition particle-docking protein FtsY [K03110]
- SAVC_01485: twin arginine-targeting protein translocase [K03116]
- SAVC_01480: putative Sec-independent protein translocase protein [K03118]
- SAVC_03995: type-I signal peptidase [K03100; EC 3.4.21.89]
- SAVC_04000: signal peptidase IB [K03100; EC 3.4.21.89]
- lspA (SAVC_05145): lipoprotein signal peptidase [K03101; EC 3.4.23.36]

The pathway described above: Protein export - Staphylococcus aureus subsp. aureus VC40
KEGG pathway suv03060
Class: Genetic Information Processing > Folding, sorting and degradation
